v4.1.2 (Halion1/dFBA-Y.lipo): Sphingolipid metabolism
Organism: Yarrowia lipolytica
80 reactions and 10 genes.

1. IPS phospholipase C (y000596), EC 3.1.4.-
   H2O + mannosylinositol phosphorylceramide A (C24) -> ceramide-1 (C24) + mannose-1D-myo-inositol 1-phosphate  (endoplasmic reticulum)
   Genes: YALI0D18458g
   Evidence: PMID 11006294, 18296751
   Note: Reaction included due to orthology and bidirectional BLAST with S. cerevisiae gene, added by getModelFromHomology

2. ceramide-1 hydroxylase (24C) (y000259), EC 1.-.-.-
   ceramide-1 (C24) + H+ + NADPH + oxygen -> ceramide-2 (C24) + H2O + NADP(+)  (endoplasmic reticulum)
   Genes: YALI0E17347g
   Evidence: PMID 18296751, 9368039
   Note: Reaction included due to orthology and bidirectional BLAST with S. cerevisiae gene, added by getModelFromHomology

3. dihydroceramidase (y000342), EC 3.5.1.-
   ceramide-2 (C24) -> lignoceric acid + phytosphingosine  (endoplasmic reticulum)
   Genes: YALI0D20262g
   Evidence: PMID 10900202, 18296751
   Note: Reaction included due to orthology and bidirectional BLAST with S. cerevisiae gene, added by getModelFromHomology

4. dihydroceramidase (y000340), EC 3.5.1.-
   lignoceric acid + sphinganine <-> ceramide-1 (C24)  (endoplasmic reticulum)
   Genes: YALI0D20262g
   Evidence: PMID 10900202, 18296751
   Note: Reaction included due to orthology and bidirectional BLAST with S. cerevisiae gene, added by getModelFromHomology

5. phytoceramidase (y000919), EC 3.5.1.-
   lignoceric acid + phytosphingosine -> ceramide-2 (C24)  (endoplasmic reticulum)
   Genes: YALI0D20262g
   Evidence: PMID 10702247, 18296751
   Note: Reaction included due to orthology and bidirectional BLAST with S. cerevisiae gene, added by getModelFromHomology

6. ceramide-2 synthase (24C) (y000265), EC 2.3.1.24
   phytosphingosine + tetracosanoyl-CoA -> ceramide-2 (C24) + CoA + H+  (endoplasmic reticulum)
   Genes: YALI0F06424g
   Evidence: PMID 11387200, 15692566, 18296751
   Note: Reaction included due to orthology and bidirectional BLAST with S. cerevisiae gene, added by getModelFromHomology, manual curated grRules

7. ceramide-2 synthase (26C) (y000266), EC 2.3.1.24
   hexacosanoyl-CoA + phytosphingosine -> ceramide-2 (C26) + CoA + H+  (endoplasmic reticulum)
   Genes: YALI0F06424g
   Evidence: PMID 11387200, 15692566, 18296751
   KEGG R06527
   Note: Reaction included due to orthology and bidirectional BLAST with S. cerevisiae gene, added by getModelFromHomology, manual curated grRules

8. dihydroceramidase (y000343), EC 3.5.1.-
   ceramide-2 (C26) -> cerotic acid + phytosphingosine  (endoplasmic reticulum)
   Genes: YALI0D20262g
   Evidence: PMID 10900202, 18296751
   Note: Reaction included due to orthology and bidirectional BLAST with S. cerevisiae gene, added by getModelFromHomology

9. dihydroceramidase (y000341), EC 3.5.1.-
   cerotic acid + sphinganine <-> ceramide-1 (C26)  (endoplasmic reticulum)
   Genes: YALI0D20262g
   Evidence: PMID 10900202, 18296751
   Note: Reaction included due to orthology and bidirectional BLAST with S. cerevisiae gene, added by getModelFromHomology

10. ceramide-1 hydroxylase (26C) (y000261), EC 1.-.-.-
   ceramide-1 (C26) + H+ + NADPH + oxygen -> ceramide-2 (C26) + H2O + NADP(+)  (endoplasmic reticulum)
   Genes: YALI0E17347g
   Evidence: PMID 18296751, 9368039
   Note: Reaction included due to orthology and bidirectional BLAST with S. cerevisiae gene, added by getModelFromHomology

11. sphingolipid long chain base kinase (phytosphingosine) (y001006), EC 2.7.1.91
   ATP + phytosphingosine -> ADP + H+ + phytosphingosine 1-phosphate  (endoplasmic reticulum)
   Genes: YALI0B11154g
   Evidence: PMID 18296751, 9677363
   Note: Reaction included due to orthology with S. cerevisiae gene, added by getModelFromHomology

12. Phytosphingosine phosphate lyase (y000921), EC 4.1.2.27
   phytosphingosine 1-phosphate -> 2-hydroxyhexadecanal + O-phosphoethanolamine  (endoplasmic reticulum)
   Genes: YALI0E28237g
   Evidence: PMID 18296751, 9334171
   Note: Reaction included due to orthology and bidirectional BLAST with S. cerevisiae gene, added by getModelFromHomology

13. sphingoid base-phosphate phosphatase (phytosphingosine 1-phosphate) (y001004), EC 3.1.3.-
   H2O + phytosphingosine 1-phosphate -> phosphate + phytosphingosine  (endoplasmic reticulum)
   Genes: YALI0E21197g
   Evidence: PMID 18296751, 9353337, 9419344
   Note: Reaction included due to orthology with S. cerevisiae gene, added by getModelFromHomology

14. IPS phospholipase C (y000597), EC 3.1.4.-
   H2O + mannosylinositol phosphorylceramide A (C26) -> ceramide-1 (C26) + mannose-1D-myo-inositol 1-phosphate  (endoplasmic reticulum)
   Genes: YALI0D18458g
   Evidence: PMID 11006294, 18296751
   Note: Reaction included due to orthology and bidirectional BLAST with S. cerevisiae gene, added by getModelFromHomology

15. IPS phospholipase C (y000598), EC 3.1.4.-
   H2O + mannosylinositol phosphorylceramide B' (C24) -> ceramide-2' (C24) + mannose-1D-myo-inositol 1-phosphate  (endoplasmic reticulum)
   Genes: YALI0D18458g
   Evidence: PMID 11006294, 18296751
   Note: Reaction included due to orthology and bidirectional BLAST with S. cerevisiae gene, added by getModelFromHomology

16. IPS phospholipase C (y000599), EC 3.1.4.-
   H2O + mannosylinositol phosphorylceramide B' (C26) -> ceramide-2' (C26) + mannose-1D-myo-inositol 1-phosphate  (endoplasmic reticulum)
   Genes: YALI0D18458g
   Evidence: PMID 11006294, 18296751
   Note: Reaction included due to orthology and bidirectional BLAST with S. cerevisiae gene, added by getModelFromHomology

17. IPS phospholipase C (y000600), EC 3.1.4.-
   H2O + mannosylinositol phosphorylceramide B (C24) -> ceramide-2 (C24) + mannose-1D-myo-inositol 1-phosphate  (endoplasmic reticulum)
   Genes: YALI0D18458g
   Evidence: PMID 11006294, 18296751
   Note: Reaction included due to orthology and bidirectional BLAST with S. cerevisiae gene, added by getModelFromHomology

18. IPS phospholipase C (y000601), EC 3.1.4.-
   H2O + mannosylinositol phosphorylceramide B (C26) -> ceramide-2 (C26) + mannose-1D-myo-inositol 1-phosphate  (endoplasmic reticulum)
   Genes: YALI0D18458g
   Evidence: PMID 11006294, 18296751
   Note: Reaction included due to orthology and bidirectional BLAST with S. cerevisiae gene, added by getModelFromHomology

19. IPS phospholipase C (y000602), EC 3.1.4.-
   H2O + mannosylinositol phosphorylceramide C (C24) -> ceramide-3 (C24) + mannose-1D-myo-inositol 1-phosphate  (endoplasmic reticulum)
   Genes: YALI0D18458g
   Evidence: PMID 11006294, 18296751
   Note: Reaction included due to orthology and bidirectional BLAST with S. cerevisiae gene, added by getModelFromHomology

20. IPS phospholipase C (y000603), EC 3.1.4.-
   H2O + mannosylinositol phosphorylceramide C (C26) -> ceramide-3 (C26) + mannose-1D-myo-inositol 1-phosphate  (endoplasmic reticulum)
   Genes: YALI0D18458g
   Evidence: PMID 11006294, 18296751
   Note: Reaction included due to orthology and bidirectional BLAST with S. cerevisiae gene, added by getModelFromHomology

21. IPS phospholipase C (y000604), EC 3.1.4.-
   H2O + mannosylinositol phosphorylceramide D (C24) -> ceramide-4 (C24) + mannose-1D-myo-inositol 1-phosphate  (endoplasmic reticulum)
   Genes: YALI0D18458g
   Evidence: PMID 11006294, 18296751
   Note: Reaction included due to orthology and bidirectional BLAST with S. cerevisiae gene, added by getModelFromHomology

22. IPS phospholipase C (y000605), EC 3.1.4.-
   H2O + mannosylinositol phosphorylceramide D (C26) -> ceramide-4 (C26) + mannose-1D-myo-inositol 1-phosphate  (endoplasmic reticulum)
   Genes: YALI0D18458g
   Evidence: PMID 11006294, 18296751
   Note: Reaction included due to orthology and bidirectional BLAST with S. cerevisiae gene, added by getModelFromHomology

23. IPS phospholipase C (y000606), EC 3.1.4.-
   H2O + inositol phosphomannosylinositol phosphoceramide A (C24) -> ceramide-1 (C24) + mannose-(1D-myo-inositol 1-phosphate)2  (endoplasmic reticulum)
   Genes: YALI0D18458g
   Evidence: PMID 11006294, 18296751
   Note: Reaction included due to orthology and bidirectional BLAST with S. cerevisiae gene, added by getModelFromHomology

24. IPS phospholipase C (y000607), EC 3.1.4.-
   H2O + inositol phosphomannosylinositol phosphoceramide A (C26) -> ceramide-1 (C26) + mannose-(1D-myo-inositol 1-phosphate)2  (endoplasmic reticulum)
   Genes: YALI0D18458g
   Evidence: PMID 11006294, 18296751
   Note: Reaction included due to orthology and bidirectional BLAST with S. cerevisiae gene, added by getModelFromHomology

25. IPS phospholipase C (y000608), EC 3.1.4.-
   H2O + inositol phosphomannosylinositol phosphoceramide B' (C24) -> ceramide-2' (C24) + mannose-(1D-myo-inositol 1-phosphate)2  (endoplasmic reticulum)
   Genes: YALI0D18458g
   Evidence: PMID 11006294, 18296751
   Note: Reaction included due to orthology and bidirectional BLAST with S. cerevisiae gene, added by getModelFromHomology

26. IPS phospholipase C (y000609), EC 3.1.4.-
   H2O + inositol phosphomannosylinositol phosphoceramide B' (C26) -> ceramide-2' (C26) + mannose-(1D-myo-inositol 1-phosphate)2  (endoplasmic reticulum)
   Genes: YALI0D18458g
   Evidence: PMID 11006294, 18296751
   Note: Reaction included due to orthology and bidirectional BLAST with S. cerevisiae gene, added by getModelFromHomology

27. IPS phospholipase C (y000610), EC 3.1.4.-
   H2O + inositol phosphomannosylinositol phosphoceramide B (C24) -> ceramide-2 (C24) + mannose-(1D-myo-inositol 1-phosphate)2  (endoplasmic reticulum)
   Genes: YALI0D18458g
   Evidence: PMID 11006294, 18296751
   Note: Reaction included due to orthology and bidirectional BLAST with S. cerevisiae gene, added by getModelFromHomology

28. IPS phospholipase C (y000611), EC 3.1.4.-
   H2O + inositol phosphomannosylinositol phosphoceramide B (C26) -> ceramide-2 (C26) + mannose-(1D-myo-inositol 1-phosphate)2  (endoplasmic reticulum)
   Genes: YALI0D18458g
   Evidence: PMID 11006294, 18296751
   Note: Reaction included due to orthology and bidirectional BLAST with S. cerevisiae gene, added by getModelFromHomology

29. IPS phospholipase C (y000612), EC 3.1.4.-
   H2O + inositol phosphomannosylinositol phosphoceramide C (C24) -> ceramide-3 (C24) + mannose-(1D-myo-inositol 1-phosphate)2  (endoplasmic reticulum)
   Genes: YALI0D18458g
   Evidence: PMID 11006294, 18296751
   Note: Reaction included due to orthology and bidirectional BLAST with S. cerevisiae gene, added by getModelFromHomology

30. IPS phospholipase C (y000613), EC 3.1.4.-
   H2O + inositol phosphomannosylinositol phosphoceramide C (C26) -> ceramide-3 (C26) + mannose-(1D-myo-inositol 1-phosphate)2  (endoplasmic reticulum)
   Genes: YALI0D18458g
   Evidence: PMID 11006294, 18296751
   Note: Reaction included due to orthology and bidirectional BLAST with S. cerevisiae gene, added by getModelFromHomology

31. IPS phospholipase C (y000614), EC 3.1.4.-
   H2O + inositol phosphomannosylinositol phosphoceramide D (C24) -> ceramide-4 (C24) + mannose-(1D-myo-inositol 1-phosphate)2  (endoplasmic reticulum)
   Genes: YALI0D18458g
   Evidence: PMID 11006294, 18296751
   Note: Reaction included due to orthology and bidirectional BLAST with S. cerevisiae gene, added by getModelFromHomology

32. IPS phospholipase C (y000615), EC 3.1.4.-
   H2O + inositol phosphomannosylinositol phosphoceramide D (C26) -> ceramide-4 (C26) + mannose-(1D-myo-inositol 1-phosphate)2  (endoplasmic reticulum)
   Genes: YALI0D18458g
   Evidence: PMID 11006294, 18296751
   Note: Reaction included due to orthology and bidirectional BLAST with S. cerevisiae gene, added by getModelFromHomology

33. IPS phospholipase C (y000616), EC 3.1.4.-
   H2O + inositol-P-ceramide A (C24) -> 1D-myo-inositol 3-phosphate + ceramide-1 (C24)  (mitochondrion)
   Genes: YALI0D18458g
   Evidence: PMID 17880915, 18296751
   Note: Reaction included due to orthology and bidirectional BLAST with S. cerevisiae gene, added by getModelFromHomology

34. IPS phospholipase C (y000617), EC 3.1.4.-
   H2O + inositol-P-ceramide A (C26) -> 1D-myo-inositol 3-phosphate + ceramide-1 (C26)  (mitochondrion)
   Genes: YALI0D18458g
   Evidence: PMID 17880915, 18296751
   Note: Reaction included due to orthology and bidirectional BLAST with S. cerevisiae gene, added by getModelFromHomology

35. IPS phospholipase C (y000618), EC 3.1.4.-
   H2O + inositol-P-ceramide B' (C24) -> 1D-myo-inositol 3-phosphate + ceramide-2' (C24)  (mitochondrion)
   Genes: YALI0D18458g
   Evidence: PMID 17880915, 18296751
   Note: Reaction included due to orthology and bidirectional BLAST with S. cerevisiae gene, added by getModelFromHomology

36. IPS phospholipase C (y000619), EC 3.1.4.-
   H2O + inositol-P-ceramide B' (C26) -> 1D-myo-inositol 3-phosphate + ceramide-2' (C26)  (mitochondrion)
   Genes: YALI0D18458g
   Evidence: PMID 17880915, 18296751
   Note: Reaction included due to orthology and bidirectional BLAST with S. cerevisiae gene, added by getModelFromHomology

37. IPS phospholipase C (y000620), EC 3.1.4.-
   H2O + inositol-P-ceramide B (C24) -> 1D-myo-inositol 3-phosphate + ceramide-2 (C24)  (mitochondrion)
   Genes: YALI0D18458g
   Evidence: PMID 17880915, 18296751
   Note: Reaction included due to orthology and bidirectional BLAST with S. cerevisiae gene, added by getModelFromHomology

38. IPS phospholipase C (y000621), EC 3.1.4.-
   H2O + inositol-P-ceramide B (C26) -> 1D-myo-inositol 3-phosphate + ceramide-2 (C26)  (mitochondrion)
   Genes: YALI0D18458g
   Evidence: PMID 17880915, 18296751
   Note: Reaction included due to orthology and bidirectional BLAST with S. cerevisiae gene, added by getModelFromHomology

39. IPS phospholipase C (y000622), EC 3.1.4.-
   H2O + inositol-P-ceramide C (C24) -> 1D-myo-inositol 3-phosphate + ceramide-3 (C24)  (mitochondrion)
   Genes: YALI0D18458g
   Evidence: PMID 17880915, 18296751
   Note: Reaction included due to orthology and bidirectional BLAST with S. cerevisiae gene, added by getModelFromHomology

40. IPS phospholipase C (y000623), EC 3.1.4.-
   H2O + inositol-P-ceramide C (C26) -> 1D-myo-inositol 3-phosphate + ceramide-3 (C26)  (mitochondrion)
   Genes: YALI0D18458g
   Evidence: PMID 17880915, 18296751
   Note: Reaction included due to orthology and bidirectional BLAST with S. cerevisiae gene, added by getModelFromHomology

41. IPS phospholipase C (y000624), EC 3.1.4.-
   H2O + inositol-P-ceramide D (C24) -> 1D-myo-inositol 3-phosphate + ceramide-4 (C24)  (mitochondrion)
   Genes: YALI0D18458g
   Evidence: PMID 17880915, 18296751
   Note: Reaction included due to orthology and bidirectional BLAST with S. cerevisiae gene, added by getModelFromHomology

42. IPS phospholipase C (y000625), EC 3.1.4.-
   H2O + inositol-P-ceramide D (C26) -> 1D-myo-inositol 3-phosphate + ceramide-4 (C26)  (mitochondrion)
   Genes: YALI0D18458g
   Evidence: PMID 17880915, 18296751
   Note: Reaction included due to orthology and bidirectional BLAST with S. cerevisiae gene, added by getModelFromHomology

43. IPS phospholipase C (y000626), EC 3.1.4.-
   H2O + mannosylinositol phosphorylceramide A (C24) -> ceramide-1 (C24) + mannose-1D-myo-inositol 1-phosphate  (mitochondrion)
   Genes: YALI0D18458g
   Evidence: PMID 17880915, 18296751
   Note: Reaction included due to orthology and bidirectional BLAST with S. cerevisiae gene, added by getModelFromHomology

44. IPS phospholipase C (y000627), EC 3.1.4.-
   H2O + mannosylinositol phosphorylceramide A (C26) -> ceramide-1 (C26) + mannose-1D-myo-inositol 1-phosphate  (mitochondrion)
   Genes: YALI0D18458g
   Evidence: PMID 17880915, 18296751
   Note: Reaction included due to orthology and bidirectional BLAST with S. cerevisiae gene, added by getModelFromHomology

45. IPS phospholipase C (y000628), EC 3.1.4.-
   H2O + mannosylinositol phosphorylceramide B' (C24) -> ceramide-2' (C24) + mannose-1D-myo-inositol 1-phosphate  (mitochondrion)
   Genes: YALI0D18458g
   Evidence: PMID 17880915, 18296751
   Note: Reaction included due to orthology and bidirectional BLAST with S. cerevisiae gene, added by getModelFromHomology

46. IPS phospholipase C (y000629), EC 3.1.4.-
   H2O + mannosylinositol phosphorylceramide B' (C26) -> ceramide-2' (C26) + mannose-1D-myo-inositol 1-phosphate  (mitochondrion)
   Genes: YALI0D18458g
   Evidence: PMID 17880915, 18296751
   Note: Reaction included due to orthology and bidirectional BLAST with S. cerevisiae gene, added by getModelFromHomology

47. IPS phospholipase C (y000630), EC 3.1.4.-
   H2O + mannosylinositol phosphorylceramide B (C24) -> ceramide-2 (C24) + mannose-1D-myo-inositol 1-phosphate  (mitochondrion)
   Genes: YALI0D18458g
   Evidence: PMID 17880915, 18296751
   Note: Reaction included due to orthology and bidirectional BLAST with S. cerevisiae gene, added by getModelFromHomology

48. IPS phospholipase C (y000631), EC 3.1.4.-
   H2O + mannosylinositol phosphorylceramide B (C26) -> ceramide-2 (C26) + mannose-1D-myo-inositol 1-phosphate  (mitochondrion)
   Genes: YALI0D18458g
   Evidence: PMID 17880915, 18296751
   Note: Reaction included due to orthology and bidirectional BLAST with S. cerevisiae gene, added by getModelFromHomology

49. IPS phospholipase C (y000632), EC 3.1.4.-
   H2O + mannosylinositol phosphorylceramide C (C24) -> ceramide-3 (C24) + mannose-1D-myo-inositol 1-phosphate  (mitochondrion)
   Genes: YALI0D18458g
   Evidence: PMID 17880915, 18296751
   Note: Reaction included due to orthology and bidirectional BLAST with S. cerevisiae gene, added by getModelFromHomology

50. IPS phospholipase C (y000633), EC 3.1.4.-
   H2O + mannosylinositol phosphorylceramide C (C26) -> ceramide-3 (C26) + mannose-1D-myo-inositol 1-phosphate  (mitochondrion)
   Genes: YALI0D18458g
   Evidence: PMID 17880915, 18296751
   Note: Reaction included due to orthology and bidirectional BLAST with S. cerevisiae gene, added by getModelFromHomology

51. IPS phospholipase C (y000634), EC 3.1.4.-
   H2O + mannosylinositol phosphorylceramide D (C24) -> ceramide-4 (C24) + mannose-1D-myo-inositol 1-phosphate  (mitochondrion)
   Genes: YALI0D18458g
   Evidence: PMID 17880915, 18296751
   Note: Reaction included due to orthology and bidirectional BLAST with S. cerevisiae gene, added by getModelFromHomology

52. IPS phospholipase C (y000635), EC 3.1.4.-
   H2O + mannosylinositol phosphorylceramide D (C26) -> ceramide-4 (C26) + mannose-1D-myo-inositol 1-phosphate  (mitochondrion)
   Genes: YALI0D18458g
   Evidence: PMID 17880915, 18296751
   Note: Reaction included due to orthology and bidirectional BLAST with S. cerevisiae gene, added by getModelFromHomology

53. IPS phospholipase C (y000636), EC 3.1.4.-
   H2O + inositol phosphomannosylinositol phosphoceramide A (C24) -> ceramide-1 (C24) + mannose-(1D-myo-inositol 1-phosphate)2  (mitochondrion)
   Genes: YALI0D18458g
   Evidence: PMID 17880915, 18296751
   Note: Reaction included due to orthology and bidirectional BLAST with S. cerevisiae gene, added by getModelFromHomology

54. IPS phospholipase C (y000637), EC 3.1.4.-
   H2O + inositol phosphomannosylinositol phosphoceramide A (C26) -> ceramide-1 (C26) + mannose-(1D-myo-inositol 1-phosphate)2  (mitochondrion)
   Genes: YALI0D18458g
   Evidence: PMID 17880915, 18296751
   Note: Reaction included due to orthology and bidirectional BLAST with S. cerevisiae gene, added by getModelFromHomology

55. IPS phospholipase C (y000638), EC 3.1.4.-
   H2O + inositol phosphomannosylinositol phosphoceramide B' (C24) -> ceramide-2' (C24) + mannose-(1D-myo-inositol 1-phosphate)2  (mitochondrion)
   Genes: YALI0D18458g
   Evidence: PMID 17880915, 18296751
   Note: Reaction included due to orthology and bidirectional BLAST with S. cerevisiae gene, added by getModelFromHomology

56. IPS phospholipase C (y000639), EC 3.1.4.-
   H2O + inositol phosphomannosylinositol phosphoceramide B' (C26) -> ceramide-2' (C26) + mannose-(1D-myo-inositol 1-phosphate)2  (mitochondrion)
   Genes: YALI0D18458g
   Evidence: PMID 17880915, 18296751
   Note: Reaction included due to orthology and bidirectional BLAST with S. cerevisiae gene, added by getModelFromHomology

57. IPS phospholipase C (y000640), EC 3.1.4.-
   H2O + inositol phosphomannosylinositol phosphoceramide B (C24) -> ceramide-2 (C24) + mannose-(1D-myo-inositol 1-phosphate)2  (mitochondrion)
   Genes: YALI0D18458g
   Evidence: PMID 17880915, 18296751
   Note: Reaction included due to orthology and bidirectional BLAST with S. cerevisiae gene, added by getModelFromHomology

58. IPS phospholipase C (y000641), EC 3.1.4.-
   H2O + inositol phosphomannosylinositol phosphoceramide B (C26) -> ceramide-2 (C26) + mannose-(1D-myo-inositol 1-phosphate)2  (mitochondrion)
   Genes: YALI0D18458g
   Evidence: PMID 17880915, 18296751
   Note: Reaction included due to orthology and bidirectional BLAST with S. cerevisiae gene, added by getModelFromHomology

59. IPS phospholipase C (y000642), EC 3.1.4.-
   H2O + inositol phosphomannosylinositol phosphoceramide C (C24) -> ceramide-3 (C24) + mannose-(1D-myo-inositol 1-phosphate)2  (mitochondrion)
   Genes: YALI0D18458g
   Evidence: PMID 17880915, 18296751
   Note: Reaction included due to orthology and bidirectional BLAST with S. cerevisiae gene, added by getModelFromHomology

60. IPS phospholipase C (y000643), EC 3.1.4.-
   H2O + inositol phosphomannosylinositol phosphoceramide C (C26) -> ceramide-3 (C26) + mannose-(1D-myo-inositol 1-phosphate)2  (mitochondrion)
   Genes: YALI0D18458g
   Evidence: PMID 17880915, 18296751
   Note: Reaction included due to orthology and bidirectional BLAST with S. cerevisiae gene, added by getModelFromHomology

61. IPS phospholipase C (y000644), EC 3.1.4.-
   H2O + inositol phosphomannosylinositol phosphoceramide D (C24) -> ceramide-4 (C24) + mannose-(1D-myo-inositol 1-phosphate)2  (mitochondrion)
   Genes: YALI0D18458g
   Evidence: PMID 17880915, 18296751
   Note: Reaction included due to orthology and bidirectional BLAST with S. cerevisiae gene, added by getModelFromHomology

62. IPS phospholipase C (y000645), EC 3.1.4.-
   H2O + inositol phosphomannosylinositol phosphoceramide D (C26) -> ceramide-4 (C26) + mannose-(1D-myo-inositol 1-phosphate)2  (mitochondrion)
   Genes: YALI0D18458g
   Evidence: PMID 17880915, 18296751
   Note: Reaction included due to orthology and bidirectional BLAST with S. cerevisiae gene, added by getModelFromHomology

63. IPS phospholipase C (y000646), EC 3.1.4.-
   H2O + inositol-P-ceramide A (C24) -> 1D-myo-inositol 1-phosphate + ceramide-1 (C24)  (endoplasmic reticulum)
   Genes: YALI0D18458g
   Evidence: PMID 11006294, 18296751
   Note: Reaction included due to orthology and bidirectional BLAST with S. cerevisiae gene, added by getModelFromHomology

64. IPS phospholipase C (y000647), EC 3.1.4.-
   H2O + inositol-P-ceramide A (C26) -> 1D-myo-inositol 1-phosphate + ceramide-1 (C26)  (endoplasmic reticulum)
   Genes: YALI0D18458g
   Evidence: PMID 11006294, 18296751
   Note: Reaction included due to orthology and bidirectional BLAST with S. cerevisiae gene, added by getModelFromHomology

65. IPS phospholipase C (y000648), EC 3.1.4.-
   H2O + inositol-P-ceramide B' (C24) -> 1D-myo-inositol 1-phosphate + ceramide-2' (C24)  (endoplasmic reticulum)
   Genes: YALI0D18458g
   Evidence: PMID 11006294, 18296751
   Note: Reaction included due to orthology and bidirectional BLAST with S. cerevisiae gene, added by getModelFromHomology

66. IPS phospholipase C (y000649), EC 3.1.4.-
   H2O + inositol-P-ceramide B' (C26) -> 1D-myo-inositol 1-phosphate + ceramide-2' (C26)  (endoplasmic reticulum)
   Genes: YALI0D18458g
   Evidence: PMID 11006294, 18296751
   Note: Reaction included due to orthology and bidirectional BLAST with S. cerevisiae gene, added by getModelFromHomology

67. IPS phospholipase C (y000650), EC 3.1.4.-
   H2O + inositol-P-ceramide B (C24) -> 1D-myo-inositol 1-phosphate + ceramide-2 (C24)  (endoplasmic reticulum)
   Genes: YALI0D18458g
   Evidence: PMID 11006294, 18296751
   Note: Reaction included due to orthology and bidirectional BLAST with S. cerevisiae gene, added by getModelFromHomology

68. IPS phospholipase C (y000651), EC 3.1.4.-
   H2O + inositol-P-ceramide B (C26) -> 1D-myo-inositol 1-phosphate + ceramide-2 (C26)  (endoplasmic reticulum)
   Genes: YALI0D18458g
   Evidence: PMID 11006294, 18296751
   Note: Reaction included due to orthology and bidirectional BLAST with S. cerevisiae gene, added by getModelFromHomology

69. IPS phospholipase C (y000652), EC 3.1.4.-
   H2O + inositol-P-ceramide C (C24) -> 1D-myo-inositol 1-phosphate + ceramide-3 (C24)  (endoplasmic reticulum)
   Genes: YALI0D18458g
   Evidence: PMID 11006294, 18296751
   Note: Reaction included due to orthology and bidirectional BLAST with S. cerevisiae gene, added by getModelFromHomology

70. IPS phospholipase C (y000653), EC 3.1.4.-
   H2O + inositol-P-ceramide C (C26) -> 1D-myo-inositol 1-phosphate + ceramide-3 (C26)  (endoplasmic reticulum)
   Genes: YALI0D18458g
   Evidence: PMID 11006294, 18296751
   Note: Reaction included due to orthology and bidirectional BLAST with S. cerevisiae gene, added by getModelFromHomology

71. IPS phospholipase C (y000654), EC 3.1.4.-
   H2O + inositol-P-ceramide D (C24) -> 1D-myo-inositol 1-phosphate + ceramide-4 (C24)  (endoplasmic reticulum)
   Genes: YALI0D18458g
   Evidence: PMID 11006294, 18296751
   Note: Reaction included due to orthology and bidirectional BLAST with S. cerevisiae gene, added by getModelFromHomology

72. IPS phospholipase C (y000655), EC 3.1.4.-
   H2O + inositol-P-ceramide D (C26) -> 1D-myo-inositol 1-phosphate + ceramide-4 (C26)  (endoplasmic reticulum)
   Genes: YALI0D18458g
   Evidence: PMID 11006294, 18296751
   Note: Reaction included due to orthology and bidirectional BLAST with S. cerevisiae gene, added by getModelFromHomology

73. serine palmitotransferase (y000993), EC 2.3.1.50
   L-serine + palmitoyl-CoA -> 3-ketosphinganine + CO2 + CoA  (endoplasmic reticulum)
   Genes: YALI0F15345g and YALI0C03179g
   Evidence: PMID 10713067, 18296751, 2066332, 8058731
   KEGG R01281
   Note: Reaction included due to orthology and bidirectional BLAST with S. cerevisiae gene, added by getModelFromHomology, manual curated grRules

74. 3-dehydrosphinganine reductase (y000041), EC 1.1.1.102
   3-ketosphinganine + 2 H+ + NADPH -> NADP(+) + sphinganine  (endoplasmic reticulum)
   Genes: YALI0B17688g
   Evidence: PMID 18296751, 9804843
   KEGG R02978
   Note: Reaction curated in iYali4.0

75. ceramide-1 synthase (24C) (y000263), EC 2.3.1.24
   sphinganine + tetracosanoyl-CoA -> ceramide-1 (C24) + CoA + H+  (endoplasmic reticulum)
   Genes: YALI0F06424g
   Evidence: PMID 11387200, 15692566, 18296751
   Note: Reaction included due to orthology and bidirectional BLAST with S. cerevisiae gene, added by getModelFromHomology, manual curated grRules

76. ceramide-1 synthase (26C) (y000264), EC 2.3.1.24
   hexacosanoyl-CoA + sphinganine -> ceramide-1 (C26) + CoA + H+  (endoplasmic reticulum)
   Genes: YALI0F06424g
   Evidence: PMID 11387200, 15692566, 18296751
   KEGG R06517
   Note: Reaction included due to orthology and bidirectional BLAST with S. cerevisiae gene, added by getModelFromHomology, manual curated grRules

77. phytosphingosine synthesis (y000922), EC 1.-.-.-
   H+ + NADPH + oxygen + sphinganine -> H2O + NADP(+) + phytosphingosine  (endoplasmic reticulum)
   Genes: YALI0E17347g
   Evidence: PMID 18296751, 9368039
   KEGG R06525
   Note: Reaction included due to orthology and bidirectional BLAST with S. cerevisiae gene, added by getModelFromHomology

78. sphingolipid long chain base kinase (sphinganine) (y001007), EC 2.7.1.91
   ATP + sphinganine -> ADP + H+ + sphinganine 1-phosphate  (endoplasmic reticulum)
   Genes: YALI0B11154g
   Evidence: PMID 18296751, 9677363
   KEGG R02976
   Note: Reaction included due to orthology with S. cerevisiae gene, added by getModelFromHomology

79. sphinganine phosphate lyase (y001003), EC 4.1.2.27
   sphinganine 1-phosphate -> hexadecanal + O-phosphoethanolamine  (endoplasmic reticulum)
   Genes: YALI0E28237g
   Evidence: PMID 18296751, 9334171
   KEGG R02464
   Note: Reaction included due to orthology and bidirectional BLAST with S. cerevisiae gene, added by getModelFromHomology

80. sphingoid base-phosphate phosphatase (sphinganine 1-phosphatase) (y001005), EC 3.1.3.-
   H2O + sphinganine 1-phosphate -> phosphate + sphinganine  (endoplasmic reticulum)
   Genes: YALI0E21197g
   Evidence: PMID 18296751, 9353337, 9419344
   KEGG R06520
   Note: Reaction included due to orthology with S. cerevisiae gene, added by getModelFromHomology

Genes: YALI0B17688g, YALI0E17347g, YALI0F06424g, YALI0D20262g, YALI0D18458g, YALI0E28237g, YALI0F15345g, YALI0C03179g, YALI0E21197g, YALI0B11154g